One subsystem of 1354.501 (emmamglass/ProbioticsAndWomensHealth), a genome-scale metabolic model of Enterococcus hirae: 7 reactions and 9 genes.
The model file names no subsystems; reactions are grouped by the subsystem or pathway that their identifiers have in BiGG, VMH, KEGG or MetaCyc, so a group may be only a fragment of its pathway.
Gene identifiers with a prefix, such as ehr:EHR_11050, appear to be sequence matches in KEGG and can belong to other species.

reaction | equation | compartment | EC | gene rule | PMID
(3R)-3-Hydroxybutanoyl-CoA hydro-lyase | (R)-3-Hydroxybutanoyl-CoA <=> Crotonyl-CoA + H2O | cytosol | 4.2.1.55 | ehr:EHR_11050 | -
Phosphoglycolate Phosphatase, Glyoxysomal | 2-Phosphoglycolate + H2O => Glycolate + Phosphate | cytosol | 3.1.3.18 | ruk:A4V00_10210 or lsi:HN6_01249 | -
Glyoxylate Reductase (Nadp+) | NADP + Glycolate <=> Glyoxalate + NADPH + H+ | cytosol | 1.1.1.26, 1.1.1.79 | ebv:F0358_10425 | -
Aminomethyltransferase | NAD + Glycine + Tetrahydrofolate <=> NADH + CO2 + NH3 + 5-10-Methylenetetrahydrofolate | cytosol | 1.4.4.2, 1.8.1.4, 2.1.2.10 | ehr:EHR_01900 or ehr:EHR_12850 | -
CAT | 2 H2O2 => 2 H2O + O2 | cytosol | 1.11.1.21, 1.11.1.6 | rsa:RSal33209_0845 | -
(S)-Malate:CoA ligase (ADP-forming) | ATP + CoA + L-Malate <=> Malyl-CoA + ADP + Phosphate | cytosol | 6.2.1.9 | pzh:CX676_04825 | -
Nad+ Oxidoreductase | NAD + Formate => NADH + CO2 | cytosol | 1.17.1.9, 1.2.1.2 | tos:Theos_1375 | -

Subsystem: Glyoxylate and dicarboxylate metabolism